One subsystem of Gut microbiome atlas model msp_1033, a genome-scale metabolic model of [Clostridium] sp. CAG:273 (metagenomic species pangenome msp_1033): 7 reactions.
The model file names no subsystems; reactions are grouped by the subsystem or pathway that their identifiers have in BiGG, VMH, KEGG or MetaCyc, so a group may be only a fragment of its pathway.

- 2-Oxoglutarate + L-Tyrosine <=> L-Glutamate + p-hydroxyphenylpyruvate in the cytosol. L-Tyrosine:2-oxoglutarate aminotransferase (EC 2.6.1.1, 2.6.1.1, 2.6.1.9, 2.6.1.5, 2.6.1.57, 2.6.1.9), no gene assigned.
- SHCHC => H2O + Succinylbenzoate in the cytosol. O-succinylbenzoate-CoA synthase (EC 4.2.1.-, 4.2.1.113), no gene assigned.
- S-Adenosyl-L-methionine + 2-Octaprenyl-6-methoxy-1,4-benzoquinone => S-Adenosyl-homocysteine + H+ + 2-Octaprenyl-3-methyl-6-methoxy-1,4-benzoquinone in the cytosol. rxn03397 (EC 2.1.1.-), no gene assigned.
- 1-4-Dihydroxy-2-naphthoate + Phytyl diphosphate => CO2 + PPi + H+ + Demethylphylloquinone in the cytosol. rxn04673 (EC 2.5.1.-), no gene assigned.
- S-Adenosyl-L-methionine + Demethylphylloquinone => S-Adenosyl-homocysteine + H+ + Vitamin K1 in the cytosol. rxn04674 (EC 2.1.1.-), no gene assigned.
- S-Adenosyl-L-methionine + H+ + 2dmmq7 => S-Adenosyl-homocysteine + mql7 in the cytosol. s-adenosylmethione:2-demethylmenaquinol methyltransferase (EC 2.1.1.-), no gene assigned.
- 2-Oxoglutarate + H+ + Isochorismate => CO2 + 2-Succinyl-5-enolpyruvyl-6-hydroxy-3-cyclohexene-1-carboxylate in the cytosol. 2-succinyl-5-enolpyruvyl-6-hydroxy-3-cyclohexene-1-carboxylate (EC 2.2.1.9), no gene assigned.

Subsystem: Ubiquinone and other terpenoid-quinone biosynthesis